Novobiocin biosynthesis in Fervidobacterium nodosum (strain ATCC 35602 / DSM 5306 / Rt17-B1)
Subsystem of Path2Models BMID000000141605, a genome-scale metabolic model of Fervidobacterium nodosum (strain ATCC 35602 / DSM 5306 / Rt17-B1). It holds 1 reaction and 4 genes.
The model assigns no subsystems; reactions are grouped by the KEGG pathway of their KEGG reaction, so a group may be only a fragment of its pathway. Arrows are two-way because the pipeline did not curate directions.

reaction | equation | compartment | EC | gene rule | PMID
MNXR32524_i: L-tyrosine:2-oxoglutarate aminotransferase | 2-oxoglutarate + L-tyrosine zwitterion ⇌ 3-(4-hydroxyphenyl)pyruvate + L-glutamate | intracellular | 2.6.1.1, 2.6.1.5, 2.6.1.57, 2.6.1.9 | Fnod_0063 or Fnod_0973 or Fnod_1182 or Fnod_1371 | -